AGORA 1.03 Micromonospora aurantiaca ATCC 27029: Lipopolysaccharide biosynthesis
Organism: Micromonospora aurantiaca ATCC 27029
29 reactions and 5 genes.

reaction | equation | compartment | EC | gene rule | PMID
KDOS: 3-Deoxy-D-manno-octulosonate synthase | D-Arabinose + pyruvate → 3-Deoxy-D-manno-2-octulosonate | cytosol | - | unknown gene | -
KDOCT2: 3-deoxy-manno-octulosonate cytidylyltransferase | CTP + 3-Deoxy-D-manno-2-octulosonate → CMP-3-deoxy-D-manno-octulosonate + Diphosphate | cytosol | 2.7.7.38 | g.2745.peg.609 | -
CDOSKT: 3-deoxy-D-manno-octulosonic acid transferase | CMP-3-deoxy-D-manno-octulosonate + KDO-lipid IV(A) ⇌ CMP + H+ + KDO(2)-lipid IV(A) | cytosol | - | unknown gene | -
EDTXS1: Endotoxin Synthesis (lauroyl transferase) | Dodecanoyl-ACP (n-C12:0ACP) + KDO(2)-lipid IV(A) → acyl carrier protein + KDO(2)-lipid IV(A) with laurate | cytosol | 2.3.1.241 | unknown gene | -
EDTXS2: Endotoxin Synthesis (myristoyl transferase) | KDO(2)-lipid IV(A) with laurate + Myristoyl-ACP (n-C14:0ACP) → acyl carrier protein + KDO(2)-lipid (A) | cytosol | 2.3.1.243 | unknown gene | -
HEPT1: heptosyltransferase I (LPS core synthesis) | ADP-L-glycero-D-manno-heptose + KDO(2)-lipid (A) → ADP + H+ + heptosyl-kdo2-lipidA | cytosol | 2.4 | unknown gene | -
HEPT2: heptosyltransferase II (LPS core synthesis) | ADP-L-glycero-D-manno-heptose + heptosyl-kdo2-lipidA → ADP + H+ + heptosyl-heptosyl-kdo2-lipidA | cytosol | 2 | g.2745.peg.1258 | -
HEPK1: LPS heptose kinase I (LPS core synthesis) | ATP + heptosyl-heptosyl-kdo2-lipidA → ADP + H+ + phospho-heptosyl-heptosyl-kdo2-lipidA | cytosol | - | unknown gene | -
HEPT3: heptosyltransferase III (LPS core synthesis) | ADP-L-glycero-D-manno-heptose + phospho-heptosyl-heptosyl-kdo2-lipidA → ADP + H+ + heptosyl-phospho-heptosyl-heptosyl-kdo2-lipidA | cytosol | - | unknown gene | -
HEPK2: LPS heptose kinase II (LPS core synthesis) | ATP + heptosyl-phospho-heptosyl-heptosyl-kdo2-lipidA → ADP + H+ + phospho-heptosyl-phospho-heptosyl-heptosyl-kdo2-lipidA | cytosol | - | unknown gene | -
MOAT3C: 3-deoxy-D-manno-octulosonic acid transferase III (LPS core biosynthesis) | CMP-3-deoxy-D-manno-octulosonate + phospho-heptosyl-phospho-heptosyl-heptosyl-kdo2-lipidA → CMP + H+ + kdo-phospho-heptosyl-phospho-heptosyl-heptosyl-kdo2-lipidA | cytosol | - | unknown gene | -
RHAT1: rhamnosyltransferase I (LPS core biosynthesis) | dTDP-L-rhamnose + kdo-phospho-heptosyl-phospho-heptosyl-heptosyl-kdo2-lipidA → dTDP + H+ + inner core oligosaccharide lipid A (E coli) | cytosol | - | unknown gene | -
GLCTR1: glucosyltransferase I (LPS core synthesis) | inner core oligosaccharide lipid A (E coli) + UDPglucose → glucosyl-inner core oligosaccharide lipid A + H+ + UDP | cytosol | - | unknown gene | -
GALT1: galactosyltransferase I (LPS core synthesis) | glucosyl-inner core oligosaccharide lipid A + UDPglucose → galactosyl-glucosyl-inner core oligosaccharide lipid A + H+ + UDP | cytosol | - | unknown gene | -
GLCTR2: glucosyltransferase II (LPS core synthesis) | galactosyl-glucosyl-inner core oligosaccharide lipid A + UDPglucose → glucosyl-galactosyl-glucosyl-inner core oligosaccharide lipid A + H+ + UDP | cytosol | - | unknown gene | -
GLCTR3: glucosyltransferase III (LPS core synthesis) | glucosyl-galactosyl-glucosyl-inner core oligosaccharide lipid A + UDPglucose → glucosyl-glucosyl-galactosyl-glucosyl-inner core oligosaccharide lipid A + H+ + UDP | cytosol | - | unknown gene | -
HEPT4: heptosyltransferase IV (LPS core synthesis) | ADP-L-glycero-D-manno-heptose + glucosyl-glucosyl-galactosyl-glucosyl-inner core oligosaccharide lipid A → ADP + core oligosaccharide lipid A + H+ | cytosol | 2.4.1.56 | unknown gene | -
MOAT: 3-deoxy-D-manno-octulosonic acid transferase | CMP-3-deoxy-D-manno-octulosonate + 2,3,23-Tetrakis(beta-hydroxymyristoyl)-D-glucosaminyl-1,6-beta-D-glucosamine 1,4-bisphosphate → CMP + H+ + KDO-lipid IV(A) | cytosol | 2.4.99.12 | unknown gene | -
S7PIr: sedoheptulose 7-phosphate isomerase (reversible) | Sedoheptulose 7-phosphate ⇌ D-Glycero-D-manno-heptose 7-phosphate | cytosol | - | unknown gene | -
GMHEPK: D-glycero-D-manno-heptose 7-phosphate kinase | ATP + D-Glycero-D-manno-heptose 7-phosphate → ADP + D-Glycero-D-manno-heptose 1,7-bisphosphate + H+ | cytosol | - | unknown gene | -
GMHEPPA: D-glycero-D-manno-heptose 1,7-bisphosphate phosphatase | D-Glycero-D-manno-heptose 1,7-bisphosphate + H2O → D-Glycero-D-manno-heptose 1-phosphate + phosphate | cytosol | - | g.2745.peg.1157 | -
GMHEPAT: D-glycero-D-manno-hepose 1-phosphate adenyltransferase | ATP + D-Glycero-D-manno-heptose 1-phosphate + H+ → ADP-D-glycero-D-manno-heptose + Diphosphate | cytosol | 2.7.7.70 | unknown gene | -
AGMHE: ADP-D-glycero-D-manno-heptose epimerase | ADP-D-glycero-D-manno-heptose → ADP-L-glycero-D-manno-heptose | cytosol | 5.1.3.20 | unknown gene | -
TDPDRRr: dTDP-4-dehydrorhamnose reductase, reversible | dTDP-4-dehydro-6-deoxy-L-mannose(2-) + H+ + NADPH ⇌ dTDP-L-rhamnose + NADP+ | cytosol | - | (g.2745.peg.1722 or g.2745.peg.286) or (g.2745.peg.1722 or g.2745.peg.286) | -
UHGADA: UDP-3-O-acetylglucosamine deacetylase | H2O + UDP-3-O-(3-hydroxytetradecanoyl)-N-acetylglucosamine → acetate + UDP-3-O-(3-hydroxytetradecanoyl)-D-glucosamine | cytosol | 3.5.1.108 | unknown gene | -
U23GAAT: UDP-3-O-(3-hydroxymyristoyl)glucosamine acyltransferase | (R)-3-Hydroxytetradecanoyl-[acyl-carrier protein] + UDP-3-O-(3-hydroxytetradecanoyl)-D-glucosamine → acyl carrier protein + H+ + UDP-2,3-bis(3-hydroxytetradecanoyl)glucosamine | cytosol | 2.3.1.191 | unknown gene | -
LPADSS: Lipid A disaccaride synthase | 2,3-Bis(3-hydroxytetradecanoyl)-beta-D-glucosaminyl 1-phosphate + UDP-2,3-bis(3-hydroxytetradecanoyl)glucosamine → H+ + Lipid A Disaccharide + UDP | cytosol | 2.4.1.182 | unknown gene | -
TDSK: Tetraacyldisaccharide 4kinase | ATP + Lipid A Disaccharide → ADP + H+ + 2,3,23-Tetrakis(beta-hydroxymyristoyl)-D-glucosaminyl-1,6-beta-D-glucosamine 1,4-bisphosphate | cytosol | 2.7.1.130 | unknown gene | -
USHD: UDP-sugar hydrolase | H2O + UDP-2,3-bis(3-hydroxytetradecanoyl)glucosamine → 2 H+ + 2,3-Bis(3-hydroxytetradecanoyl)-beta-D-glucosaminyl 1-phosphate + UMP | cytosol | 3.6.1.54 | unknown gene | -

Genes: g.2745.peg.1157, g.2745.peg.1258, g.2745.peg.609, g.2745.peg.1722, g.2745.peg.286